A KEGG organism pathway
Organism: Halomonas sp. RT37
Derived from the reference map by orthology, which does not show that the pathway is active here.
Only part of this genome's gene assignments is listed here.

[Reactions]
6-(Hydroxymethyl)-7,8-dihydropterin => Dihydropteroate. 6-(Hydroxymethyl)-7,8-dihydropterin + 4-Aminobenzoate <=> Dihydropteroate + H2O (R03066, EC 2.5.1.15). Catalysed by dihydropteroate synthase: folP (NFG58_01260).
6-Hydroxymethyl-7,8-dihydropterin diphosphate => Dihydropteroate. 6-Hydroxymethyl-7,8-dihydropterin diphosphate + 4-Aminobenzoate <=> Diphosphate + Dihydropteroate (R03067, EC 2.5.1.15). Catalysed by dihydropteroate synthase: folP.
Dihydrofolate <=> Tetrahydrofolate. Tetrahydrofolate + NAD+ <=> Dihydrofolate + NADH + H+ (R00936, EC 1.5.1.3). Catalysed by dihydromonapterin reductase / dihydrofolate reductase: folM (NFG58_17675).
Dihydrofolate <=> Tetrahydrofolate. Tetrahydrofolate + NADP+ <=> Dihydrofolate + NADPH + H+ (R00939, EC 1.5.1.3). Catalysed by dihydromonapterin reductase / dihydrofolate reductase: folM.
GTP => 2,5-Diamino-6-(5-phospho-D-ribosylamino)pyrimidin-4(3H)-one. GTP + 4 H2O <=> Formate + 2,5-Diamino-6-(5-phospho-D-ribosylamino)pyrimidin-4(3H)-one + 2 Orthophosphate (R00425, EC 3.5.4.25). Catalysed by GTP cyclohydrolase II: ribA (NFG58_00485); 3,4-dihydroxy 2-butanone 4-phosphate synthase / GTP cyclohydrolase II: ribBA (NFG58_04415).
7-Carboxy-7-carbaguanine => 7-Cyano-7-carbaguanine. 2 ATP + Ammonia + 7-Carboxy-7-carbaguanine <=> 2 AMP + 2 Diphosphate + 7-Cyano-7-carbaguanine (R09978, EC 6.3.4.20). Catalysed by 7-cyano-7-deazaguanine synthase: queC (NFG58_09080).
7-Cyano-7-carbaguanine => 7-Aminomethyl-7-carbaguanine. 7-Aminomethyl-7-carbaguanine + 2 NADP+ <=> 7-Cyano-7-carbaguanine + 2 NADPH + 2 H+ (R07605, EC 1.7.1.13). Catalysed by 7-cyano-7-deazaguanine reductase: queF (NFG58_06200).
GTP => (8S)-3',8-Cyclo-7,8-dihydroguanosine 5'-triphosphate. GTP + S-Adenosyl-L-methionine + Reduced acceptor <=> (8S)-3',8-Cyclo-7,8-dihydroguanosine 5'-triphosphate + 5'-Deoxyadenosine + L-Methionine + Acceptor (R09394, EC 4.1.99.22). Catalysed by GTP 3',8-cyclase: moaA (NFG58_11445).
Molybdopterin => Adenylated molybdopterin. ATP + Molybdopterin <=> Diphosphate + Adenylated molybdopterin (R09726, EC 2.7.7.75). Catalysed by molybdopterin adenylyltransferase: moaB (NFG58_10200).
7,8-Dihydroneopterin 3'-triphosphate <=> 7,8-Dihydromonapterin 3'-triphosphate (R11082, EC 5.1.99.7). Catalysed by D-erythro-7,8-dihydroneopterin triphosphate epimerase: folX (NFG58_12515).
7,8-Dihydromonapterin => 5,6,7,8-Tetrahydromonapterin. 5,6,7,8-Tetrahydromonapterin + NADP+ <=> 7,8-Dihydromonapterin + NADPH + H+ (R11019, EC 1.5.1.50). Catalysed by dihydromonapterin reductase / dihydrofolate reductase: folM.
Chorismate => 4-Amino-4-deoxychorismate. Chorismate + L-Glutamine <=> 4-Amino-4-deoxychorismate + L-Glutamate (R01716, EC 2.6.1.85). Catalysed by para-aminobenzoate synthetase component I: pabB (NFG58_14895).

The pathway described above: Folate biosynthesis - Halomonas sp. RT37
KEGG pathway hart00790
Class: Metabolism > Metabolism of cofactors and vitamins
